gapfilled_cpd00048_c0 (C-CoMP-STC/GEM-mit1002): Pentose phosphate pathway
Organism: an organism or community that the file does not name
21 reactions and 14 genes.
The model file names no subsystems; reactions are grouped by the subsystem or pathway that their identifiers have in BiGG, VMH, KEGG or MetaCyc, so a group may be only a fragment of its pathway.

- ATP + D-Ribose → ADP + H+ + ribose-5-phosphate in the cytosol. ATP:D-ribose 5-phosphotransferase (EC 2.7.1.15), encoded by 2885.
- ribose-5-phosphate ⇌ D-Ribulose5-phosphate in the cytosol. D-ribose-5-phosphate aldose-ketose-isomerase (EC 5.3.1.6), encoded by 2889.
- D-Ribulose5-phosphate ⇌ D-Xylulose5-phosphate in the cytosol. D-Ribulose-5-phosphate 3-epimerase (EC 5.1.3.1), encoded by 425.
- Glyceraldehyde3-phosphate + Sedoheptulose7-phosphate ⇌ ribose-5-phosphate + D-Xylulose5-phosphate in the cytosol. Sedoheptulose-7-phosphate:D-glyceraldehyde-3-phosphate glycolaldehyde transferase (EC 2.2.1.1), encoded by 839.
- ATP + ribose-5-phosphate ⇌ AMP + H+ + PRPP in the cytosol. ATP:D-ribose-5-phosphate diphosphotransferase (EC 2.7.6.1), encoded by 1447 or 1448.
- Ribose 1-phosphate ⇌ ribose-5-phosphate in the cytosol. D-Ribose 1,5-phosphomutase (EC 5.4.2.2, 5.4.2.7), no gene assigned.
- alpha-D-Ribose 5-phosphate ⇌ D-Ribulose5-phosphate in the cytosol. D-ribose-5-phosphate aldose-ketose-isomerase (EC 5.3.1.6), no gene assigned.
- Formaldehyde + D-Ribulose5-phosphate ⇌ D-arabino-6-Phospho-hex-3-ulose in the cytosol. D-arabino-hex-3-ulose-6-phosphate formaldehyde-lyase (D-ribulose-5-phosphate-forming) (EC 4.1.2.43), no gene assigned.
- D-arabino-6-Phospho-hex-3-ulose ⇌ 6-O-phosphonato-beta-D-fructofuranose in the cytosol. D-arabino-hex-3-ulose-6-phosphate isomerase (EC 5.3.1.27), no gene assigned.
- Glyceraldehyde3-phosphate + Sedoheptulose7-phosphate ⇌ D-Erythrose4-phosphate + 6-O-phosphonato-beta-D-fructofuranose in the cytosol. TRANSALDOL-RXN (EC 2.2.1.2), no gene assigned.
- Glyceraldehyde3-phosphate + Sedoheptulose7-phosphate ⇌ D-fructose-6-phosphate + D-Erythrose4-phosphate in the cytosol. sedoheptulose-7-phosphate:D-glyceraldehyde-3-phosphate glyceronetransferase (EC 2.2.1.2), encoded by 2976.
- ADP + H+ + deoxyribose-5-phosphate ⇌ ATP + Thyminose in the cytosol. Deoxyribokinase (EC 2.7.1.15), encoded by 2885.
- NADP + beta-D-Glucose 6-phosphate ⇌ NADPH + H+ + 6-phospho-D-glucono-1-5-lactone in the cytosol. beta-D-Glucose-6-phosphate:NADP+ 1-oxoreductase (EC 1.1.1.49), no gene assigned.
- H2O + 6-phospho-D-glucono-1-5-lactone → H+ + 6-Phospho-D-gluconate in the cytosol. 6-Phospho-D-glucono-1,5-lactone lactonohydrolase (EC 3.1.1.31), encoded by 2323.
- 6-Phospho-D-gluconate → H2O + 2-Keto-3-deoxy-6-phosphogluconate in the cytosol. 6-Phospho-D-gluconate hydro-lyase(2-dehydro-3-deoxy-6-phospho-D-gluconate-forming) (EC 4.2.1.12), encoded by 2322.
- 2-Keto-3-deoxy-6-phosphogluconate ⇌ Pyruvate + Glyceraldehyde3-phosphate in the cytosol. 2-dehydro-3-deoxy-D-gluconate-6-phosphate D-glyceraldehyde-3-phosphate-lyase (EC 4.1.2.-, 4.1.2.14), encoded by 2320 or 2349.
- NADP + 6-Phospho-D-gluconate → NADPH + CO2 + D-Ribulose5-phosphate in the cytosol. 6-Phospho-D-gluconate:NADP+ 2-oxidoreductase (decarboxylating) (EC 1.1.1.351, 1.1.1.44), encoded by 2314.
- 6-Phospho-D-gluconate → H2O + 2-Dehydro-3-deoxy-D-galactonate 6-phosphate in the cytosol. 6-Phospho-D-gluconate hydro-lyase(2-dehydro-3-deoxy-6-phospho-D-gluconate-forming) (EC 4.2.1.12), encoded by 2322.
- ATP + GLCN ⇌ ADP + H+ + 6-Phospho-D-gluconate in the cytosol. ATP:D-Gluconate 6-phosphotransferase (EC 2.7.1.12), no gene assigned.
- GLCN → H2O + 2-keto-3-deoxygluconate in the cytosol. D-gluconate hydro-lyase (2-dehydro-3-deoxy-D-gluconate-forming) (EC 4.2.1.140, 4.2.1.39), no gene assigned.
- ATP + 2-keto-3-deoxygluconate → ADP + H+ + 2-Keto-3-deoxy-6-phosphogluconate in the cytosol. ATP:2-dehydro-3-deoxy-D-gluconate 6-phosphotransferase (EC 2.7.1.178, 2.7.1.45), encoded by 3194 or 2350.